Propanoate metabolism in Alteromonas australica
Subsystem of KBase model GCF_000730385.1, a genome-scale metabolic model of Alteromonas australica. It holds 11 reactions and 12 genes.
The model file names no subsystems; reactions are grouped by the subsystem or pathway that their identifiers have in BiGG, VMH, KEGG or MetaCyc, so a group may be only a fragment of its pathway.

1. 2-Methyl-3-oxopropanoate:NAD+ oxidoreductase (CoA-propanoylating), EC 1.2.1.27
   NAD + CoA + 3-Oxo-2-methylpropanoate ⇌ NADH + CO2 + Propionyl-CoA  (cytosol)
   Genes: EP13_RS13865 or (EP13_RS09475 and EP13_RS00595)
   KEGG R00922

2. propanoyl-CoA:oxaloacetate C-propanoyltransferase (thioester-hydrolysing, 1-carboxyethyl-forming), EC 2.3.3.5, 4.1.3.31
   H2O + Oxaloacetate + Propionyl-CoA → CoA + H+ + 2-Methylcitrate  (cytosol)
   Genes: prpC
   KEGG R00931

3. 2-Hydroxybutane-1,2,3-tricarboxylate hydro-lyase, EC 4.2.1.79
   2-Methylcitrate ⇌ H2O + cis-2-Methylaconitate  (cytosol)
   Genes: acnD
   KEGG R04424

4. (2S,3R)-3-Hydroxybutane-1,2,3-tricarboxylate hydro-lyase, EC 4.2.1.99
   Methylisocitrate ⇌ H2O + cis-2-Methylaconitate  (cytosol)
   Genes: acnA
   KEGG R04425

5. propanoyl-CoA:phosphate propanoyltransferase, EC 2.3.1.-, 2.3.1.222, 2.3.1.8
   Phosphate + Propionyl-CoA ⇌ CoA + Propionyl phosphate  (cytosol)
   Genes: pta
   KEGG R00921

6. ATP:propanoate phosphotransferase, EC 2.7.2.1, 2.7.2.15
   ATP + Propionate ⇌ ADP + Propionyl phosphate  (cytosol)
   Genes: EP13_RS07280
   KEGG R01353

7. Propanoate:CoA ligase (ADP-forming), EC 6.2.1.13
   ATP + CoA + Propionate ⇌ ADP + Phosphate + Propionyl-CoA  (cytosol)
   Genes: acs
   KEGG R00920

8. (2S,3R)-3-hydroxybutane-1,2,3-tricarboxylate pyruvate-lyase (succinate-forming), EC 4.1.3.30
   Methylisocitrate ⇌ Pyruvate + Succinate  (cytosol)
   Genes: prpB
   KEGG R00409

9. glycerone-phosphate phosphate-lyase (methylglyoxal-forming), EC 4.2.3.3
   Glycerone-phosphate → Phosphate + 2-Oxopropanal  (cytosol)
   Genes: EP13_RS09020 and EP13_RS02305
   KEGG R01016

10. ATP:propanoate adenylyltransferase, EC 6.2.1.1, 6.2.1.17
   PPi + Propionyladenylate → ATP + Propionate  (cytosol)
   Genes: acs
   KEGG R01354

11. Propionyladenylate:CoA propionyltransferase, EC 6.2.1.1, 6.2.1.17
   CoA + Propionyladenylate → AMP + H+ + Propionyl-CoA  (cytosol)
   Genes: acs
   KEGG R00926